AGORA2 Streptococcus pneumoniae GA52306: Hyaluronan metabolism
Organism: Streptococcus pneumoniae GA52306
3 reactions.

reaction | equation | compartment | EC | gene rule | PMID
beta-glucuronidase, hyaluronan degradation | H2O + hyaluronan → D-glucuronate + hyaluronan degradation product 1 | extracellular space | 3.2.1.31 | - | -
beta-N-acetylhexosaminidase, hyaluronan degradation | H2O + hyaluronan degradation product 1 → N-acetyl-D-glucosamine + hyaluronan biosynthesis, precursor 1 | extracellular space | 3.2.1.52 | - | -
beta-glucuronidase, hyaluronan degradation | 2 H2O + hyaluronan biosynthesis, precursor 1 → N-acetyl-D-glucosamine + D-glucuronate | extracellular space | 3.2.1.31 | - | -